KBase model GCF_000802245.2: Sulfur metabolism
Organism: Streptomyces pluripotens
3 reactions and 2 genes.
The model file names no subsystems; reactions are grouped by the subsystem or pathway that their identifiers have in BiGG, VMH, KEGG or MetaCyc, so a group may be only a fragment of its pathway.

reaction | equation | compartment | EC | gene rule | PMID
AMP,sulfite:thioredoxin-disulfide oxidoreductase(adenosine-5'-phosphosulfate-forming) | APS + trdrd => AMP + H+ + Sulfite + trdox | cytosol | 1.8.4.10 | LK06_RS26960 | -
adenosine 3',5'-bisphosphate,sulfite:oxidized-thioredoxin oxidoreductase (3'-phosphoadenosine-5'-phosphosulfate -forming) | 3-phosphoadenylylsulfate + trdrd => Adenosine 3-5-bisphosphate + H+ + Sulfite + trdox | cytosol | 1.8.4.8 | LK06_RS26960 | -
FMNH2-dependent monooxygenase (methanesulfonate) | O2 + FMNH2 + methanesulfonate => H2O + FMN + Formaldehyde + H+ + Sulfite | cytosol | 1.14.14.34 | LK06_RS18970 | -

Genes: LK06_RS26960, LK06_RS18970